AGORA2 Bacteroides vulgatus ERR1204045: genome-scale metabolic model of Bacteroides vulgatus ERR1204045 (version 2.01)
AGORA2 reconstructs the metabolism of human-associated microbes: drafts from KBase/ModelSEED refined with the DEMETER pipeline (Heinken et al. 2023, PMID 36658342).

The model has 1316 reactions, 1191 metabolites and 672 genes. Metabolites by compartment: cytosol 923, extracellular space 134, periplasm 134.

Subsystems (reactions, genes):
- Transport, periplasmatic: 241, 0
- Exchange/demand reaction: 144, 118
- Fatty acid synthesis: 110, 19
- Glycerophospholipid metabolism: 103, 14
- Nucleotide interconversion: 56, 29
- Lipopolysaccharide biosynthesis: 30, 10
- Cell wall biosynthesis: 29, 14
- Folate metabolism: 25, 23
- Valine, leucine, and isoleucine metabolism: 23, 11
- Ubiquinone and other terpenoid-quinone biosynthesis: 23, 6
- Vitamin B12 metabolism: 23, 10
- Glycolysis/gluconeogenesis: 23, 29
- Pyrimidine synthesis: 23, 18
- Arginine and proline metabolism: 20, 18
- Glycine, serine, alanine, and threonine metabolism: 20, 23
- Pentose phosphate pathway: 20, 22
- Starch and sucrose metabolism: 19, 15
- Peptide metabolism: 18, 6
- Aminosugar metabolism: 17, 38
- Citric acid cycle: 16, 14
- Fructose and mannose metabolism: 16, 21
- NAD metabolism: 15, 12
- O-glycan degradation: 15, 0
- Pyruvate metabolism: 14, 16
- Methionine and cysteine metabolism: 14, 15
- Histidine metabolism: 14, 13
- Pentose and glucuronate interconversions: 13, 16
- Purine synthesis: 12, 12
- Terpenoid backbone biosynthesis: 12, 8
- Phenylalanine metabolism: 12, 11
- Vitamin B2 metabolism: 11, 11
- Vitamin B6 metabolism: 10, 7
- CoA synthesis: 10, 9
- Alanine and aspartate metabolism: 10, 13
- Reactions with no subsystem: 10, 1
- Purine catabolism: 9, 9
- Pyrimidine catabolism: 9, 7
- Glutamate metabolism: 9, 13
- Urea cycle: 8, 4
- Thiamine metabolism: 8, 8
- Tryptophan metabolism: 8, 7
- Plant polysaccharide degradation: 8, 2
- Lysine metabolism: 7, 7
- Propanoate metabolism: 6, 13
- Biotin metabolism: 5, 9
- Galactose metabolism: 5, 30
- Glyoxylate and dicarboxylate metabolism: 5, 4
- Nucleotide salvage pathway: 4, 3
- Cholesterol metabolism: 4, 3
- Heme synthesis: 4, 0
- Drug metabolism: 4, 0
- Inositol phosphate metabolism: 4, 2
- Unassigned: 4, 7
- Bile acid metabolism: 3, 0
- Fatty acid oxidation: 3, 8
- Tyrosine metabolism: 3, 7
- Aminobenzoate degradation: 2, 4
- Glutathione metabolism: 2, 6
- Others: 2, 2
- Nucleotide sugar metabolism: 2, 4
- tRNA Charging: 2, 1
- Oxidative phosphorylation: 2, 0
- Sulfur metabolism: 2, 3
- ROS detoxification: 2, 6
- Phosphonate and phosphinate metabolism: 1, 1
- Beta-alanine metabolism: 1, 1
- Butanoate metabolism: 1, 1
- Transport, extracellular: 1, 0
- Benzoate degradation: 1, 1
- Tetrahydrobiopterin metabolism: 1, 1
- Miscellaneous: 1, 1
- Aminophosphonate metabolism: 1, 1
- Bile acid synthesis: 1, 0